One subsystem of Path2Models BMID000000141703, a genome-scale metabolic model of Rickettsia prowazekii str. Katsinyian: 13 reactions and 9 genes.
The model assigns no subsystems; reactions are grouped by the KEGG pathway of their KEGG reaction, so a group may be only a fragment of its pathway. Arrows are two-way because the pipeline did not curate directions.

1. UDP-N-acetylmuramoyl-L-alanyl-D-glutamyl-meso-2,6-diaminoheptanedioate:D-alanyl-D-alanine ligase(ADP-forming), EC 6.3.2.10, 6.3.2.15
   H(+) + UDP-N-acetylmuramoyl-L-alanyl-D-glutamyl-6-carboxy-L-lysyl-D-alanyl-D-alanine + ADP + phosphate ⇌ UDP-N-acetylmuramoyl-L-alanyl-D-gamma-glutamyl-meso-2,6-diaminoheptanedioate(4-) + ATP + D-alanyl-D-alanine  (intracellular)
   Genes: M9Y_02860

2. D-alanine:D-alanine ligase (ADP-forming), EC 6.3.2.4
   H(+) + D-alanyl-D-alanine + ADP + phosphate ⇌ 2 D-alanine zwitterion + ATP  (intracellular)
   Genes: M9Y_01220

3. UDP-N-acetylmuramoyl-L-alanyl-D-glutamyl-L-lysine:alanyl-D-alanine ligase (ADP-forming), EC 6.3.2.10
   H(+) + ADP + UDP-N-acetyl-alpha-D-muramoyl-L-alanyl-gamma-D-glutamyl-L-lysyl-D-alanyl-D-alanine + phosphate ⇌ ATP + D-alanyl-D-alanine + UDP-N-acetylmuramoyl-L-alanyl-D-gamma-glutamyl-L-lysine(3-)  (intracellular)
   Genes: M9Y_02860

4. UDP-N-acetylmuramoyl-L-alanyl-D-glutamate:(L)-meso-2,6-diaminoheptanedioate gamma-ligase (ADP-forming), EC 6.3.2.13
   H(+) + UDP-N-acetylmuramoyl-L-alanyl-D-gamma-glutamyl-meso-2,6-diaminoheptanedioate(4-) + ADP + phosphate ⇌ ATP + meso-2,6-diaminopimelic acid dizwitterion + UDP-N-acetylmuramoyl-L-alanyl-D-glutamate(4-)  (intracellular)
   Genes: M9Y_02865

5. UDP-N-acetylmuramoyl-L-alanine:D-glutamate ligase(ADP-forming), EC 6.3.2.9
   H(+) + ADP + phosphate + UDP-N-acetylmuramoyl-L-alanyl-D-glutamate(4-) ⇌ UDP-N-acetylmuramoyl-L-alaninate(3-) + ATP + D-glutamate  (intracellular)
   Genes: M9Y_01995

6. UDP-N-acetylmuramate:L-alanine ligase (ADP-forming), EC 6.3.2.8
   H(+) + UDP-N-acetylmuramoyl-L-alaninate(3-) + ADP + phosphate ⇌ ATP + L-alanine zwitterion + UDP-N-acetyl-alpha-D-muramate  (intracellular)
   Genes: M9Y_01210

7. UDP-N-acetylmuramate:NADP+ oxidoreductase, EC 1.1.1.158
   H(+) + NADH(2-) + UDP-N-acetyl-3-O-(1-carboxylatovinyl)-alpha-D-glucosamine ⇌ UDP-N-acetyl-alpha-D-muramate + NAD(+)  (intracellular)
   Genes: M9Y_01215

8. UDP-N-acetylmuramate:NADP+ oxidoreductase, EC 1.1.1.158
   H(+) + UDP-N-acetyl-3-O-(1-carboxylatovinyl)-alpha-D-glucosamine + NADPH ⇌ NADP(+) + UDP-N-acetyl-alpha-D-muramate  (intracellular)
   Genes: M9Y_01215

9. UDP-N-acetyl-D-glucosamine:N-acetyl-alpha-D-muramyl(oyl-L-Ala-gamma-D-Glu-L-Lys-D-Ala-D-Ala)-diphosphoundecaprenol 4-beta-N-acetylglucosaminlytransferase, EC 2.4.1.227
   H(+) + undecaprenyldiphosphonato-N-acetyl-(N-acetylglucosaminyl)muramoyl-L-alanyl-gamma-D-glutamyl-L-lysyl-D-alanyl-D-alanine + UDP ⇌ undecaprenyldiphosphonato-N-acetylmuramoyl-L-alanyl-D-gamma-glutamyl-L-lysyl-D-alanyl-D-alanine + UDP-N-acetyl-alpha-D-glucosamine(2-)  (intracellular)
   Genes: M9Y_02005

10. UDPMurAc(oyl-L-Ala-D-gamma-Glu-L-Lys-D-Ala-D-Ala):undecaprenyl-phosphate phospho-N-acetylmuramoyl-pentapeptide-transferase, EC 2.7.8.13
   undecaprenyldiphosphonato-N-acetylmuramoyl-L-alanyl-D-gamma-glutamyl-L-lysyl-D-alanyl-D-alanine + UMP(2-) ⇌ UDP-N-acetyl-alpha-D-muramoyl-L-alanyl-gamma-D-glutamyl-L-lysyl-D-alanyl-D-alanine + ditrans,octacis-undecaprenyl phosphate  (intracellular)
   Genes: M9Y_02855

11. UDP-N-acetylmuramoyl-L-alanyl-gamma-D-glutamyl-meso-2,6-diaminopimeloyl-D-alanyl-D-alanine:undecaprenyl-phosphate phospho-N-acetylmuramoyl-pentapeptide-transferase, EC 2.7.8.13
   UDP-N-acetylmuramoyl-L-alanyl-D-glutamyl-6-carboxy-L-lysyl-D-alanyl-D-alanine + ditrans,octacis-undecaprenyl phosphate ⇌ N-acetylmuramoyl-L-alanyl-D-glutamyl-meso-2,6-diaminopimelyl-D-alanyl-D-alanine-diphosphoundecaprenol + UMP(2-)  (intracellular)
   Genes: M9Y_02855

12. UDP-N-acetyl-D-glucosamine:undecaprenyl-diphospho-N-acetylmuramoyl-L-alanyl-gamma-D-glutamyl-meso-2,6-diaminopimeloyl-D-alanyl-D-alanine 4-beta-N-acetylglucosaminlytransferase, EC 2.4.1.227
   H(+) + N-acetylmuramoyl-L-alanyl-D-glutamyl-meso-2,6-diaminopimelyl-D-alanyl-D-alanine-diphosphoundecaprenyl-N-acetylglucosamine + UDP ⇌ N-acetylmuramoyl-L-alanyl-D-glutamyl-meso-2,6-diaminopimelyl-D-alanyl-D-alanine-diphosphoundecaprenol + UDP-N-acetyl-alpha-D-glucosamine(2-)  (intracellular)
   Genes: M9Y_02005

13. Phosphoenolpyruvate:UDP-N-acetyl-D-glucosamine 1-carboxyvinyl-transferase, EC 2.5.1.7
   UDP-N-acetyl-alpha-D-glucosamine(2-) + phosphoenolpyruvate ⇌ UDP-N-acetyl-3-O-(1-carboxylatovinyl)-alpha-D-glucosamine + phosphate  (intracellular)
   Genes: M9Y_02785

Genes: M9Y_02860, M9Y_02865, M9Y_01210, M9Y_01995, M9Y_01220, M9Y_02785, M9Y_01215, M9Y_02005, M9Y_02855

Subsystem: Peptidoglycan biosynthesis